Glycine, serine and threonine metabolism in Amylolactobacillus amylophilus DSM 20533 = JCM 1125
Subsystem of Lactobacillus amylophilus DSM 20533 = JCM 1125 (Tjmoutinho/Lactobacillus), a genome-scale metabolic model of Amylolactobacillus amylophilus DSM 20533 = JCM 1125. It holds 8 reactions and 5 genes.
The model file names no subsystems; reactions are grouped by the subsystem or pathway that their identifiers have in BiGG, VMH, KEGG or MetaCyc, so a group may be only a fragment of its pathway.

reaction | equation | compartment | EC | gene rule | PMID
ATP:L-aspartate 4-phosphotransferase | ATP + L-Aspartate <=> ADP + 4-Phospho-L-aspartate | cytosol | 2.7.2.4 | 1423721_._4_._peg_._135 | -
L-Aspartate-4-semialdehyde:NADP+ oxidoreductase (phosphorylating) | NADPH + H+ + 4-Phospho-L-aspartate => NADP + Phosphate + L-Aspartate4-semialdehyde | cytosol | 1.2.1.11 | 1423721_._4_._peg_._136 or 1423721_._4_._peg_._136 | -
rxn12191 | NADP + Choline <=> NADPH + H+ + Betaine aldehyde | cytosol | 1.1.1.-, 1.1.1.1 | 1423721_._4_._peg_._715 | -
choline dehydrogenase | NAD + Choline <=> NADH + H+ + Betaine aldehyde | cytosol | 1.1.1.1 | 1423721_._4_._peg_._715 | -
3-Phospho-D-glycerate:NAD+ 2-oxidoreductase | NAD + 3-Phosphoglycerate <=> NADH + H+ + 3-Phosphonooxypyruvate | cytosol | 1.1.1.95 | 1423721_._4_._peg_._53 | -
S-Adenosyl-L-methionine:glycine N-methyltransferase | S-Adenosyl-homocysteine + H+ + Sarcosine => S-Adenosyl-L-methionine + Glycine | cytosol | 2.1.1.156, 2.1.1.162, 2.1.1.20 | - | -
5,10-Methylenetetrahydrofolate:glycine hydroxymethyltransferase | H2O + Glycine + 5-10-Methylenetetrahydrofolate <=> L-Serine + Tetrahydrofolate | cytosol | 2.1.2.1 | 1423721_._4_._peg_._483 | -
L-threonine acetaldehyde-lyase (glycine-forming) | Glycine + Acetaldehyde => L-Threonine | cytosol | 4.1.2.5 | - | -